Transport [c, m] in Saccharomyces cerevisiae S288C
Subsystem of Model Exported from COBRA Toolbox (hongzhonglu/yeast_GEM_multi_omics_analysis), a genome-scale metabolic model of Saccharomyces cerevisiae S288C. It holds 109 reactions and 24 genes.

- 3-hexaprenyl-4,5-dihydroxybenzoic acid (s_0212) ⇌ 3-hexaprenyl-4,5-dihydroxybenzoic acid (s_0213) in the cytoplasm. 3-hexaprenyl-4,5-dihydroxybenzoate transport, no gene assigned.
- ADP (s_0394) + ATP (s_0437) ⇌ ADP (s_0397) + ATP (s_0434) in the cytoplasm. ADP/ATP transporter, encoded by PET9 or AAC3 or AAC1.
- coenzyme A (s_0529) → coenzyme A (s_0532) in the cytoplasm. coenzyme A transport, encoded by LEU5.
- CMP (s_0528) + CTP (s_0539) + H+ (s_0794) → CMP (s_0526) + CTP (s_0541) + H+ (s_0799) in the cytoplasm. CTP transport, encoded by RIM2.
- CMP (s_0528) + CTP (s_0539) + 2 H+ (s_0794) → CMP (s_0526) + CTP (s_0541) + 2 H+ (s_0799) in the cytoplasm. CTP/CMP antiport, encoded by RIM2.
- (R)-lactate (s_0025) + H+ (s_0794) → (R)-lactate (s_0027) + H+ (s_0799) in the cytoplasm. D-lactate transport, no gene assigned.
- (R)-lactate (s_0025) + pyruvate (s_1401) ⇌ (R)-lactate (s_0027) + pyruvate (s_1399) in the cytoplasm. D-lactate/pyruvate antiport, no gene assigned.
- iron(2+) (s_0924) → iron(2+) (s_0926) in the cytoplasm. iron (II) transport, encoded by MRS3 or MRS4.
- isopentenyl diphosphate (s_0943) ⇌ isopentenyl diphosphate (s_0945) in the cytoplasm. isopentenyl diphosphate transport, no gene assigned.
- L-glutamate (s_0991) → L-glutamate (s_0993) in the cytoplasm. L-glutamate transport, encoded by AGC1.
- NAD (s_1198) → NAD (s_1200) in the cytoplasm. NAD transport, encoded by YEA6 or YIA6.
- H+ (s_0794) + ornithine (s_1268) → H+ (s_0799) + ornithine (s_1266) in the cytoplasm. ornithine transport, encoded by ORT1.
- H+ (s_0794) + oxaloacetate (s_1271) → H+ (s_0799) + oxaloacetate (s_1273) in the cytoplasm. oxaloacetate transport, encoded by OAC1.
- pentaprenyl diphosphate (s_1311) ⇌ pentaprenyl diphosphate (s_1313) in the cytoplasm. pentaprenyl diphosphate transport, no gene assigned.
- H+ (s_0794) + phosphate (s_1322) → H+ (s_0799) + phosphate (s_1326) in the cytoplasm. phosphate transport, encoded by PIC2 or MIR1.
- S-adenosyl-L-methionine (s_1416) ⇌ S-adenosyl-L-methionine (s_1419) in the cytoplasm. S-adenosyl-L-methionine transport, encoded by PET8.
- fumarate (s_0727) + succinate (s_1458) → fumarate (s_0725) + succinate (s_1460) in the cytoplasm. succinate-fumarate transport, encoded by SFC1.
- FMN (s_0716) + H+ (s_0794) + UMP (s_1547) + UTP (s_1559) → FMN (s_0714) + H+ (s_0799) + UMP (s_1545) + UTP (s_1560) in the cytoplasm. UTP transport, encoded by RIM2.
- 2 H+ (s_0794) + UMP (s_1547) + UTP (s_1559) → 2 H+ (s_0799) + UMP (s_1545) + UTP (s_1560) in the cytoplasm. UTP/UMP antiport, encoded by RIM2.
- 7-phospho-2-dehydro-3-deoxy-D-arabino-heptonic acid (s_0349) ⇌ 7-phospho-2-dehydro-3-deoxy-D-arabino-heptonic acid (s_0350) in the cytoplasm. 2-dehydro-3-deoxy-D-arabino-heptonate7-phohsphate transport, no gene assigned.
- 2-dehydropantoate (s_0149) ⇌ 2-dehydropantoate (s_0150) in the cytoplasm. 2-dehydropantoate transport, no gene assigned.
- 2-isopropylmalate (s_0162) ⇌ 2-isopropylmalate (s_0164) in the cytoplasm. 2-isopropylmalate transport, encoded by OAC1.
- 2-methylbutanol (s_0169) ⇌ 2-methylbutanol (s_0171) in the cytoplasm. 2-methyl-1-butanol transport, no gene assigned.
- 2-methylbutanal (s_0166) ⇌ 2-methylbutanal (s_0168) in the cytoplasm. 2-methylbutanal transport, no gene assigned.
- isobutyraldehyde (s_0937) ⇌ isobutyraldehyde (s_0939) in the cytoplasm. 2-methylpropanal transport, no gene assigned.
- 2-oxobutanoate (s_0178) ⇌ 2-oxobutanoate (s_0179) in the cytoplasm. 2-oxobutanoate transporter, encoded by AQR1 or JEN1.
- 2-phenylethanol (s_0187) ⇌ 2-phenylethanol (s_0185) in the cytoplasm. 2-phenylethanol transport, no gene assigned.
- (2S)-2-isopropyl-3-oxosuccinate (s_0010) ⇌ (2S)-2-isopropyl-3-oxosuccinate (s_0011) in the cytoplasm. 3-carboxy-4-methyl-2-oxopentanoate transport, no gene assigned.
- (S)-3-methyl-2-oxopentanoate (s_0056) ⇌ (S)-3-methyl-2-oxopentanoate (s_0060) in the cytoplasm. 3-methyl-2-oxopentanoate transport, no gene assigned.
- 3-methylbutanal (s_0234) ⇌ 3-methylbutanal (s_0236) in the cytoplasm. 3-methylbutanal transport, no gene assigned. MetaNetX ID curated (PR #220)
- 3-hexaprenyl-4-hydroxybenzoic acid (s_0215) ⇌ 3-hexaprenyl-4-hydroxybenzoic acid (s_0216) in the cytoplasm. 3-octaprenyl-4-hydroxybenzoate transport, no gene assigned.
- 4-aminobenzoate (s_0271) ⇌ 4-aminobenzoate (s_0273) in the cytoplasm. 4-aminobenzoate transport, no gene assigned.
- 4-aminobutanal (s_0274) ⇌ 4-aminobutanal (s_0275) in the cytoplasm. 4-aminobutanal transport, no gene assigned.
- gamma-aminobutyrate (s_0734) ⇌ gamma-aminobutyrate (s_0738) in the cytoplasm. 4-aminobutyrate transport, no gene assigned.
- 4-hydroxy-2-oxoglutarate (s_0282) ⇌ 4-hydroxy-2-oxoglutarate (s_0283) in the cytoplasm. 4-hydroxy-2-oxoglutarate transport, no gene assigned.
- 4-hydroxybenzoate (s_0286) ⇌ 4-hydroxybenzoate (s_0287) in the cytoplasm. 4-hydroxybenzoate transport, no gene assigned.
- 5-aminolevulinate (s_0315) ⇌ 5-aminolevulinate (s_0317) in the cytoplasm. 5-aminolevulinate transport, no gene assigned.
- acetaldehyde (s_0361) ⇌ acetaldehyde (s_0359) in the cytoplasm. acetaldehyde transport, no gene assigned.
- adenine (s_0383) ⇌ adenine (s_0385) in the cytoplasm. adenine transport, no gene assigned.
- L-asparagine (s_0969) → L-asparagine (s_0971) in the cytoplasm. asparagine transport, encoded by GNP1.
- carbon dioxide (s_0456) ⇌ carbon dioxide (s_0460) in the cytoplasm. CO2 transport, no gene assigned.
- D-erythrose 4-phosphate (s_0551) ⇌ D-erythrose 4-phosphate (s_0552) in the cytoplasm. D-erythrose 4-phosphate transport, no gene assigned.
- 7,8-dihydroneopterin (s_0343) ⇌ 7,8-dihydroneopterin (s_0344) in the cytoplasm. dhnpt transport, no gene assigned.
- dihydrofolic acid (s_0625) ⇌ dihydrofolic acid (s_0626) in the cytoplasm. dihydrofolate transport, no gene assigned.
- 7,8-dihydropteroate (s_0347) ⇌ 7,8-dihydropteroate (s_0348) in the cytoplasm. dihydropteroate transport, no gene assigned. MetaNetX ID curated (PR #220)
- dihydroxyacetone phosphate (s_0632) ⇌ dihydroxyacetone phosphate (s_0629) in the cytoplasm. dihydroxyacetone phosphate transport, no gene assigned.
- ethanol (s_0680) ⇌ ethanol (s_0682) in the cytoplasm. ethanol transport, mitochondrial, no gene assigned.
- farnesyl diphosphate (s_0190) ⇌ farnesyl diphosphate (s_0191) in the cytoplasm. farnesyl diphosphate transport, no gene assigned.
- formate (s_0724) → formate (s_0722) in the cytoplasm. formate transport, no gene assigned.
- glycerol 3-phosphate (s_0767) ⇌ glycerol 3-phosphate (s_0770) in the cytoplasm. glycerol-3-phosphate shuttle, no gene assigned.
- L-glycine (s_1003) ⇌ L-glycine (s_1005) in the cytoplasm. glycine transport, encoded by YMC1.
- glycolaldehyde (s_0775) ⇌ glycolaldehyde (s_0777) in the cytoplasm. glycoaldehyde transport, no gene assigned.
- guanine (s_0787) ⇌ guanine (s_0789) in the cytoplasm. guanine transport, no gene assigned.
- guanosine (s_0790) → guanosine (s_0792) in the cytoplasm. guanosine transport, no gene assigned.
- 3-hydroxy-3-methylglutaryl-CoA (s_0218) ⇌ 3-hydroxy-3-methylglutaryl-CoA (s_0221) in the cytoplasm. hydroxymethylglutaryl-CoA transport, no gene assigned.
- indol-3-ylacetaldehyde (s_0850) ⇌ indol-3-ylacetaldehyde (s_0852) in the cytoplasm. indole-3-acetaldehyde transport, no gene assigned.
- indole-3-acetate (s_0853) ⇌ indole-3-acetate (s_0854) in the cytoplasm. indole-3-acetate transport, no gene assigned.
- isoamylol (s_0929) ⇌ isoamylol (s_0931) in the cytoplasm. isoamyl alcohol transport, no gene assigned.
- isobutanol (s_0932) ⇌ isobutanol (s_0934) in the cytoplasm. isobutyl alcohol transport, no gene assigned.
- L-alanine (s_0957) → L-alanine (s_0955) in the cytoplasm. L-alanine transport, no gene assigned.
- erythro-4-hydroxy-L-glutamic acid (s_0677) ⇌ erythro-4-hydroxy-L-glutamic acid (s_0678) in the cytoplasm. L-erythro-4-hydroxyglutamate transport, no gene assigned.
- L-isoleucine (s_1018) → L-isoleucine (s_1016) in the cytoplasm. L-isoleucine transport, no gene assigned.
- L-proline (s_1035) ⇌ L-proline (s_1037) in the cytoplasm. L-proline transport, no gene assigned.
- L-methionine (s_1031) → L-methionine (s_1029) in the cytoplasm. methionine transport, encoded by GNP1.
- ammonium (s_0419) ⇌ ammonium (s_0421) in the cytoplasm. NH3 transport, no gene assigned.
- oxygen (s_1275) ⇌ oxygen (s_1278) in the cytoplasm. O2 transport, no gene assigned.
- pantetheine 4'-phosphate (s_1307) ⇌ pantetheine 4'-phosphate (s_1308) in the cytoplasm. panthetheine 4'-phosphate transport, no gene assigned.
- phenylacetaldehyde (s_1318) ⇌ phenylacetaldehyde (s_1320) in the cytoplasm. phenylacetaldehyde transport, no gene assigned.
- L-phenylalanine (s_1032) → L-phenylalanine (s_1034) in the cytoplasm. phenylalanine transport, no gene assigned.
- protoporphyrinogen (s_1384) ⇌ protoporphyrinogen (s_1385) in the cytoplasm. protoporphyrinogen IX transport, no gene assigned.
- PRPP (s_1386) ⇌ PRPP (s_1387) in the cytoplasm. PRPP transport, no gene assigned.
- diphosphate (s_0633) ⇌ diphosphate (s_0636) in the cytoplasm. pyrophosphate transport, no gene assigned.
- quinolinate (s_1403) ⇌ quinolinate (s_1404) in the cytoplasm. quinolinate transport, no gene assigned.
- riboflavin (s_1405) → riboflavin (s_1407) in the cytoplasm. riboflavin transport, no gene assigned.
- S-adenosyl-L-homocysteine (s_1413) ⇌ S-adenosyl-L-homocysteine (s_1415) in the cytoplasm. S-adenosyl-L-homocysteine transport, no gene assigned.
- L-serine (s_1039) ⇌ L-serine (s_1042) in the cytoplasm. serine transport, encoded by GNP1.
- L-threonine (s_1045) → L-threonine (s_1047) in the cytoplasm. threonine transport, encoded by GNP1.
- L-tryptophan (s_1048) → L-tryptophan (s_1050) in the cytoplasm. tryptophan transport, no gene assigned.
- tryptophol (s_1529) ⇌ tryptophol (s_1531) in the cytoplasm. tryptophol transport, no gene assigned.
- L-tyrosine (s_1051) → L-tyrosine (s_1053) in the cytoplasm. tyrosine transport, no gene assigned.
- L-valine (s_1056) ⇌ L-valine (s_1058) in the cytoplasm. valine transport, no gene assigned.
- H2O (s_0803) ⇌ H2O (s_0807) in the cytoplasm. water diffusion, no gene assigned.
- H+ (s_0794) → H+ (s_0799) in the cytoplasm. proton leak, no gene assigned.
- heme a (s_0811) ⇌ heme a (s_3714) in the cytoplasm. heme a transport, no gene assigned.
- N-acetyl-L-glutamate (s_4173) ⇌ N-acetyl-L-glutamate (s_1192) in the cytoplasm. N-acetyl-L-glutamate transport, no gene assigned. added after the Biolog update (PR #149); N-acetyl-L-glutamate_N Source
- H+ (s_0794) + nicotinate (s_1219) ⇌ H+ (s_0799) + nicotinate (s_1221) in the cytoplasm. nicotinate transport, no gene assigned.
- ATP + H2O + propionyl-CoA → ADP + H+ + phosphate + propionyl-CoA in the cytoplasm. propionyl-CoA transport, no gene assigned. added after Gapfilling (PR #185); unknown transporter
- oleate (s_1260) ⇌ oleate (s_3677) in the cytoplasm. oleate transport, no gene assigned.
- L-glutamine (s_0999) ⇌ L-glutamine (s_3755) in the cytoplasm. L-glutamine transport, no gene assigned.
- O-acetyl-L-serine (s_1234) ⇌ O-acetyl-L-serine (s_3905) in the cytoplasm. O-acetyl-L-serine transport, no gene assigned.
- hydrogen sulfide (s_0841) ⇌ hydrogen sulfide (s_3906) in the cytoplasm. hydrogen sulfide transport, no gene assigned.
- H+ (s_0794) + L-cysteinylglycine (s_0983) ⇌ H+ (s_0799) + L-cysteinylglycine (s_3925) in the cytoplasm. L-cysteinylglycine transport, no gene assigned.
- thiosulfate (s_4113) ⇌ thiosulfate (s_4010) in the cytoplasm. thiosulfate transport, no gene assigned.
- sulphite (s_1469) ⇌ sulphite (s_4011) in the cytoplasm. sulphite transport, no gene assigned.
- ethyl hexanoate (s_4212) ⇌ ethyl hexanoate (s_4221) in the cytoplasm. ethyl hexanoate transport, mitochondrial, no gene assigned. added for FA ester pathways (PR #190)
- ethyl octanoate (s_4214) ⇌ ethyl octanoate (s_4222) in the cytoplasm. ethyl octanoate transport, mitochondrial, no gene assigned. added for FA ester pathways (PR #190)
- ethyl butanoate (s_4216) ⇌ ethyl butanoate (s_4223) in the cytoplasm. ethyl butanoate transport, mitochondrial, no gene assigned. added for FA ester pathways (PR #190)
- hexyl acetate (s_4218) → hexyl acetate (s_4224) in the cytoplasm. hexyl acetate transport, mitochondrial, no gene assigned. added for FA ester pathways (PR #190)
- ethyl decanoate (s_4220) → ethyl decanoate (s_4225) in the cytoplasm. ethyl decanoate transport, mitochondrial, no gene assigned. added for FA ester pathways (PR #190)
- ethyl acetate (s_4231) → ethyl acetate (s_0685) in the cytoplasm. ethyl acetate transport, mitochondrial, no gene assigned. added for FA ester pathways (PR #190)
- propanol (s_4235) ⇌ propanol (s_4233) in the cytoplasm. 1-propyl alcohol transport, mitochondrial, no gene assigned. added for FA ester pathways (PR #190)
- methionol (s_4241) ⇌ methionol (s_4239) in the cytoplasm. methionol transport, mitochondrial, no gene assigned. added for FA ester pathways (PR #190)
- tyrosol (s_4247) ⇌ tyrosol (s_4245) in the cytoplasm. tyrosol transport, mitochondrial, no gene assigned. added for FA ester pathways (PR #190)
- ethyl propionate (s_4253) ⇌ ethyl propionate (s_4261) in the cytoplasm. ethyl propionate transport, mitochondrial, no gene assigned. added for FA ester pathways (PR #190)
- H+ (s_0794) + polyphosphate (s_4018) ⇌ H+ (s_0799) + polyphosphate (s_4291) in the cytoplasm. polyphosphate transport, c-m, no gene assigned. Volatile esters and polyphosphate curation (PR #337)
- 2-oxoadipic acid (s_0177) + 2-oxoglutarate (s_0180) ⇌ 2-oxoadipic acid (s_0176) + 2-oxoglutarate (s_0182) in the cytoplasm. 2-oxoadipate and 2-oxoglutarate transport, encoded by ODC2 or ODC1.
- 2-oxoglutarate (s_0180) + citrate (s_0524) ⇌ 2-oxoglutarate (s_0182) + citrate (s_0522) in the cytoplasm. AKG transporter, mitochonrial, encoded by YHM2.
- (S)-malate (s_0066) + 2-oxoglutarate (s_0182) → (S)-malate (s_0068) + 2-oxoglutarate (s_0180) in the cytoplasm. oxoglutarate/malate exchange, encoded by ODC2 or ODC1.
- citrate (s_0522) + phosphoenolpyruvate (s_1361) ⇌ citrate (s_0524) + phosphoenolpyruvate (s_1360) in the cytoplasm. citrate transport, encoded by CTP1.

Genes: ODC2, ODC1, PET9, AAC3, AAC1, YHM2, CTP1, LEU5, RIM2, MRS3, MRS4, AGC1, YEA6, YIA6, ORT1, OAC1, PIC2, MIR1, PET8, SFC1, AQR1, JEN1, GNP1, YMC1